One subsystem of Faecalibacterium_0 (cgj-tang/MAMBO_MCMC_run), a genome-scale metabolic model of an organism or community that the file does not name: 8 reactions and 6 genes.
The model file names no subsystems; reactions are grouped by the subsystem or pathway that their identifiers have in BiGG, VMH, KEGG or MetaCyc, so a group may be only a fragment of its pathway.

1. ATP:nicotinamide-nucleotide adenylyltransferase, EC 2.7.7.1, 2.7.7.18
   ATP + Nicotinate ribonucleotide ⇌ PPi + Deamido-NAD  (cytosol_0)
   Genes: kb|g.1372.peg.440

2. Deamino-NAD+:ammonia ligase (AMP-forming), EC 6.3.1.5, 6.3.5.1
   ATP + NH3 + Deamido-NAD → NAD + PPi + AMP  (cytosol_0)
   Genes: kb|g.1372.peg.2052

3. Deamido-NAD+:L-glutamine amido-ligase (AMP-forming), EC 6.3.5.1
   H2O + ATP + L-Glutamine + Deamido-NAD → NAD + PPi + AMP + L-Glutamate  (cytosol_0)
   Genes: kb|g.1372.peg.2052

4. Nicotinate D-ribonucleotide phosphohydrolase, EC 3.1.3.5
   H2O + Nicotinate ribonucleotide → Phosphate + H+ + Nicotinate D-ribonucleoside  (cytosol_0)
   Genes: (kb|g.1372.peg.216) or (kb|g.1372.peg.1851)

5. Nicotinate D-ribonucleoside:orthophosphate ribosyltransferase, EC 2.4.2.1
   Phosphate + Nicotinate D-ribonucleoside ⇌ Niacin + Ribose 1-phosphate  (cytosol_0)
   Genes: kb|g.1372.peg.2114

6. Nicotinate D-ribonucleotide:pyrophosphate phosphoribosyltransferase, EC 2.4.2.11
   PPi + Nicotinate ribonucleotide ⇌ H+ + PRPP + Niacin  (cytosol_0)
   Genes: kb|g.1372.peg.721

7. N-Ribosylnicotinamide:orthophosphate ribosyltransferase, EC 2.4.2.1
   Phosphate + N-Ribosylnicotinamide ⇌ Nicotinamide + Ribose 1-phosphate  (cytosol_0)
   Genes: kb|g.1372.peg.2114

8. Nicotinamide ribonucleotide phosphohydrolase, EC 3.1.3.5
   H2O + Nicotinamide ribonucleotide → Phosphate + H+ + N-Ribosylnicotinamide  (cytosol_0)
   Genes: (kb|g.1372.peg.216) or (kb|g.1372.peg.1851)

Subsystem: Nicotinate and nicotinamide metabolism